Lreu_LR8 (Lactobacillus_reuteri_MM41A_GEM): Methylglyoxal Metabolism
Organism: Limosilactobacillus reuteri
3 reactions and 6 genes.
The model file names no subsystems; reactions are grouped by the subsystem or pathway that their identifiers have in BiGG, VMH, KEGG or MetaCyc, so a group may be only a fragment of its pathway.

1. Aldose reductase (methylglyoxal) (ALR2), EC 1.1.1.-
   H+ + Methylglyoxal + Nicotinamide adenine dinucleotide phosphate - reduced -> Acetol cytosol + Nicotinamide adenine dinucleotide phosphate  (cytosol)
   Genes: (DKZ34_05595 or DKZ34_08735 or b0207_missing or b3001_missing) or DKZ34_05860

2. Aldose reductase (methylglyoxal) (nadh) (ALR2x)
   H+ + Methylglyoxal + Nicotinamide adenine dinucleotide - reduced -> Acetol cytosol + Nicotinamide adenine dinucleotide  (cytosol)
   Genes: DKZ34_03195

3. D-Lactaldehyde:NAD+ 1-oxidoreductase (LALDO2x), EC 1.1.1.78, 1.1.1.79
   H+ + Methylglyoxal + Nicotinamide adenine dinucleotide - reduced -> D-Lactaldehyde + Nicotinamide adenine dinucleotide  (cytosol)
   Genes: DKZ34_05860

Genes: DKZ34_05595, DKZ34_08735, b0207_missing, b3001_missing, DKZ34_05860, DKZ34_03195